Nucleotide metabolism - Tenacibaculum dicentrarchi
KEGG pathway tdi01232
Organism: Tenacibaculum dicentrarchi (Prokaryotes > Bacteria > Bacteroidota > Tenacibaculum)
Projected from a reference pathway through KEGG orthologs, so not all of it need apply to this organism.
Class: Pathway map

## Deoxyribonucleotide biosynthesis, ADP/GDP/CDP/UDP => dATP/dGTP/dCTP/dUTP (module M00053, complete in this genome)
1) ADP => dADP. dADP + Thioredoxin disulfide + H2O <=> Thioredoxin + ADP (R02017, EC 1.17.4.1). Catalysed by ribonucleoside-diphosphate reductase alpha chain: AUW17_12570; ribonucleoside-diphosphate reductase beta chain: AUW17_12575.
2) dADP <=> dATP. ATP + dADP <=> ADP + dATP (R01137, EC 2.7.4.6). Catalysed by nucleoside-diphosphate kinase: AUW17_02960.
3) New starting compound: GDP => dGDP. dGDP + Thioredoxin disulfide + H2O <=> GDP + Thioredoxin (R02019, EC 1.17.4.1). Catalysed by ribonucleoside-diphosphate reductase alpha chain: AUW17_12570; ribonucleoside-diphosphate reductase beta chain: AUW17_12575.
4) dGDP <=> dGTP. ATP + dGDP <=> ADP + dGTP (R01857, EC 2.7.4.6). Catalysed by nucleoside-diphosphate kinase: AUW17_02960.
5) New starting compound: CDP => dCDP. dCDP + Thioredoxin disulfide + H2O <=> Thioredoxin + CDP (R02024, EC 1.17.4.1). Catalysed by ribonucleoside-diphosphate reductase alpha chain: AUW17_12570; ribonucleoside-diphosphate reductase beta chain: AUW17_12575.
6) dCDP <=> dCTP. ATP + dCDP <=> ADP + dCTP (R02326, EC 2.7.4.6). Catalysed by nucleoside-diphosphate kinase: AUW17_02960.
7) New starting compound: UDP <=> dUDP. dUDP + Thioredoxin disulfide + H2O <=> Thioredoxin + UDP (R02018, EC 1.17.4.1). Catalysed by ribonucleoside-diphosphate reductase alpha chain: AUW17_12570; ribonucleoside-diphosphate reductase beta chain: AUW17_12575.
8) dUDP <=> dUTP. ATP + dUDP <=> ADP + dUTP (R02331, EC 2.7.4.6). Catalysed by nucleoside-diphosphate kinase: AUW17_02960.

## Guanine ribonucleotide biosynthesis, IMP => GDP,GTP (module M00050, complete in this genome)
1) IMP => Xanthosine 5'-phosphate. IMP + NAD+ + H2O <=> Xanthosine 5'-phosphate + NADH + H+ (R01130, EC 1.1.1.205). Catalysed by IMP dehydrogenase: AUW17_06590.
2) Xanthosine 5'-phosphate => GMP. ATP + Xanthosine 5'-phosphate + Ammonia <=> AMP + Diphosphate + GMP (R01230, EC 6.3.5.2). Catalysed by GMP synthase (glutamine-hydrolysing): guaA (AUW17_02450). Alternatively: ATP + Xanthosine 5'-phosphate + L-Glutamine + H2O <=> AMP + Diphosphate + GMP + L-Glutamate (R01231, EC 6.3.5.2). Catalysed by GMP synthase (glutamine-hydrolysing): guaA.
3) GMP <=> GDP. ATP + GMP <=> ADP + GDP (R00332, EC 2.7.4.8). Catalysed by guanylate kinase: AUW17_11035.
4) GDP <=> GTP. ATP + GDP <=> ADP + GTP (R00330, EC 2.7.4.6). Catalysed by nucleoside-diphosphate kinase: AUW17_02960.

## Pyrimidine ribonucleotide biosynthesis, UMP => UDP/UTP,CDP/CTP (module M00052, complete in this genome)
1) UMP <=> UDP. ATP + UMP <=> ADP + UDP (R00158, EC 2.7.4.22). Catalysed by uridylate kinase: pyrH (AUW17_01660).
2) UDP <=> UTP. ATP + UDP <=> ADP + UTP (R00156, EC 2.7.4.6). Catalysed by nucleoside-diphosphate kinase: AUW17_02960.
3) UTP => CTP. ATP + UTP + Ammonia <=> ADP + Orthophosphate + CTP (R00571, EC 6.3.4.2). Catalysed by CTP synthase: AUW17_04655. Alternatively: ATP + UTP + L-Glutamine + H2O <=> ADP + Orthophosphate + CTP + L-Glutamate (R00573, EC 6.3.4.2). Catalysed by CTP synthase: AUW17_04655.
4) CTP <=> CDP. ATP + CDP <=> ADP + CTP (R00570, EC 2.7.4.6). Catalysed by nucleoside-diphosphate kinase: AUW17_02960.

## Adenine ribonucleotide biosynthesis, IMP => ADP,ATP (module M00049, complete in this genome)
1) IMP => N6-(1,2-Dicarboxyethyl)-AMP. GTP + IMP + L-Aspartate <=> GDP + Orthophosphate + N6-(1,2-Dicarboxyethyl)-AMP (R01135, EC 6.3.4.4). Catalysed by adenylosuccinate synthase: AUW17_05705.
2) N6-(1,2-Dicarboxyethyl)-AMP => AMP. N6-(1,2-Dicarboxyethyl)-AMP <=> Fumarate + AMP (R01083, EC 4.3.2.2). Catalysed by adenylosuccinate lyase: AUW17_06465.
3) AMP <=> ADP. ATP + AMP <=> 2 ADP (R00127, EC 2.7.4.3). Catalysed by adenylate kinase: AUW17_10615.
4) ADP <=> ATP. ATP + NDP <=> ADP + Nucleoside triphosphate (R00331, EC 2.7.4.6). Catalysed by nucleoside-diphosphate kinase: AUW17_02960.

## Pyrimidine deoxyribonucleotide biosynthesis, UDP => dTTP (module M00938, partly present)
1) UDP <=> dUDP. Reaction R02018 (AUW17_12570, AUW17_12575), as in step 7 of module M00053.
2) dUDP <=> dUTP. Reaction R02331 (AUW17_02960), as in step 8 of module M00053.
3) dUTP => dUMP. dUTP + H2O <=> dUMP + Diphosphate (R02100, EC 3.6.1.23). Catalysed by dUTP diphosphatase: AUW17_12675.
4) dUMP => dTMP. dUMP + 5,10-Methylenetetrahydrofolate <=> Dihydrofolate + dTMP (R02101, EC 2.1.1.45). Catalysed by thymidylate synthase: AUW17_02905, AUW17_11430.
5) dTMP => dTDP. Reaction R02094. No gene is listed for this step.
6) dTDP <=> dTTP. ATP + dTDP <=> ADP + dTTP (R02093, EC 2.7.4.6). Catalysed by nucleoside-diphosphate kinase: AUW17_02960.

## Guanine ribonucleotide degradation, GMP => Urate (module M00959, partly present)
1) GMP => Guanosine. GMP + H2O <=> Guanosine + Orthophosphate (R01227, EC 3.1.3.5). Catalysed by 5'/3'-nucleotidase: AUW17_10640; 5'-nucleotidase / UDP-sugar diphosphatase: AUW17_06755.
2) Guanosine <=> Guanine. Guanosine + Orthophosphate <=> Guanine + alpha-D-Ribose 1-phosphate (R02147, EC 2.4.2.1). Catalysed by purine-nucleoside phosphorylase: AUW17_11390.
3) Guanine => Xanthine. Guanine + H2O <=> Xanthine + Ammonia (R01676, EC 3.5.4.3). Catalysed by guanine deaminase: AUW17_04625.
4) Xanthine => Urate. Reaction R02103 or R02107. No gene is listed for this step.

## Further reactions
- IMP => Inosine. IMP + H2O <=> Inosine + Orthophosphate (R01126, EC 3.1.3.5). Catalysed by 5'/3'-nucleotidase: AUW17_10640; 5'-nucleotidase / UDP-sugar diphosphatase: AUW17_06755.
- AMP => Adenosine. AMP + H2O <=> Adenosine + Orthophosphate (R00183, EC 3.1.3.5). Catalysed by 5'/3'-nucleotidase: AUW17_10640; 5'-nucleotidase / UDP-sugar diphosphatase: AUW17_06755.
- Inosine <=> Hypoxanthine. Inosine + Orthophosphate <=> Hypoxanthine + alpha-D-Ribose 1-phosphate (R01863, EC 2.4.2.1). Catalysed by purine-nucleoside phosphorylase: AUW17_11390.
- Adenine => Hypoxanthine. Adenine + H2O <=> Hypoxanthine + Ammonia (R01244, EC 3.5.4.2). Catalysed by adenine deaminase: AUW17_10430.
- dGMP => Deoxyguanosine. dGMP + H2O <=> Deoxyguanosine + Orthophosphate (R01968, EC 3.1.3.5). Catalysed by 5'/3'-nucleotidase: AUW17_10640; 5'-nucleotidase / UDP-sugar diphosphatase: AUW17_06755.
- Deoxyguanosine <=> Guanine. Deoxyguanosine + Orthophosphate <=> Guanine + 2-Deoxy-D-ribose 1-phosphate (R01969, EC 2.4.2.1). Catalysed by purine-nucleoside phosphorylase: AUW17_11390.
- dGMP <=> dGDP. ATP + dGMP <=> ADP + dGDP (R02090, EC 2.7.4.8). Catalysed by guanylate kinase: AUW17_11035.
- Uracil => UMP. UMP + Diphosphate <=> Uracil + 5-Phospho-alpha-D-ribose 1-diphosphate (R00966, EC 2.4.2.9). Catalysed by uracil phosphoribosyltransferase: AUW17_00355; pyrimidine operon attenuation protein / uracil phosphoribosyltransferase: AUW17_06050, AUW17_08755.
- UMP => Uridine. UMP + H2O <=> Uridine + Orthophosphate (R00963, EC 3.1.3.5). Catalysed by 5'/3'-nucleotidase: AUW17_10640; 5'-nucleotidase / UDP-sugar diphosphatase: AUW17_06755.
- Uridine => UMP. ATP + Uridine <=> ADP + UMP (R00964, EC 2.7.1.48). Catalysed by uridine kinase: AUW17_02515.
- Uridine => UMP. GTP + Uridine <=> GDP + UMP (R00968, EC 2.7.1.48). Catalysed by uridine kinase: AUW17_02515.
- Uridine <=> Uracil. Uridine + Orthophosphate <=> Uracil + alpha-D-Ribose 1-phosphate (R01876, EC 2.4.2.3). Catalysed by uridine phosphorylase: AUW17_05805.
- CMP => Cytidine. CMP + H2O <=> Cytidine + Orthophosphate (R00511, EC 3.1.3.5). Catalysed by 5'/3'-nucleotidase: AUW17_10640; 5'-nucleotidase / UDP-sugar diphosphatase: AUW17_06755.
- Cytidine => CMP. ATP + Cytidine <=> ADP + CMP (R00513, EC 2.7.1.48). Catalysed by uridine kinase: AUW17_02515.
- CMP <=> CDP. ATP + CMP <=> ADP + CDP (R00512, EC 2.7.4.25). Catalysed by CMP/dCMP kinase: AUW17_07090.
- Cytidine => CMP. GTP + Cytidine <=> GDP + CMP (R00517, EC 2.7.1.48). Catalysed by uridine kinase: AUW17_02515.
- Cytidine => Uridine. Cytidine + H2O <=> Uridine + Ammonia (R01878, EC 3.5.4.5). Catalysed by cytidine deaminase: AUW17_02460.
- dCMP => dUMP. dCMP + H2O <=> dUMP + Ammonia (R01663, EC 3.5.4.12). Catalysed by dCMP deaminase: AUW17_11000.
- dUMP => Deoxyuridine. dUMP + H2O <=> Deoxyuridine + Orthophosphate (R02102, EC 3.1.3.5). Catalysed by 5'/3'-nucleotidase: AUW17_10640; 5'-nucleotidase / UDP-sugar diphosphatase: AUW17_06755.
- Deoxyuridine => dUMP. ATP + Deoxyuridine <=> ADP + dUMP (R02099, EC 2.7.1.21). Catalysed by thymidine kinase: AUW17_00950.
- dCMP => Deoxycytidine. dCMP + H2O <=> Deoxycytidine + Orthophosphate (R01664, EC 3.1.3.5). Catalysed by 5'/3'-nucleotidase: AUW17_10640; 5'-nucleotidase / UDP-sugar diphosphatase: AUW17_06755.
- Deoxycytidine => dCMP. ATP + Deoxycytidine <=> ADP + dCMP (R01666, EC 2.7.1.74). Catalysed by deoxyadenosine/deoxycytidine kinase: AUW17_02145.
- dCMP <=> dCDP. ATP + dCMP <=> ADP + dCDP (R01665, EC 2.7.4.25). Catalysed by CMP/dCMP kinase: AUW17_07090.
- Deoxycytidine => Deoxyuridine. Deoxycytidine + H2O <=> Deoxyuridine + Ammonia (R02485, EC 3.5.4.5). Catalysed by cytidine deaminase: AUW17_02460.
- dTMP => Thymidine. dTMP + H2O <=> Thymidine + Orthophosphate (R01569, EC 3.1.3.5). Catalysed by 5'/3'-nucleotidase: AUW17_10640; 5'-nucleotidase / UDP-sugar diphosphatase: AUW17_06755.
- Thymidine => dTMP. ATP + Thymidine <=> ADP + dTMP (R01567, EC 2.7.1.21). Catalysed by thymidine kinase: AUW17_00950.
- dTTP => dTMP. dTTP + H2O <=> dTMP + Diphosphate (R11323, EC 3.6.1.-). Catalysed by nucleoside triphosphate pyrophosphatase: AUW17_06075.
- Adenosine <=> Adenine. Adenosine + Orthophosphate <=> Adenine + alpha-D-Ribose 1-phosphate (R01561, EC 2.4.2.1). Catalysed by purine-nucleoside phosphorylase: AUW17_11390.
- Xanthosine 5'-phosphate => Xanthosine. Xanthosine 5'-phosphate + H2O <=> Xanthosine + Orthophosphate (R02719, EC 3.1.3.5). Catalysed by 5'/3'-nucleotidase: AUW17_10640; 5'-nucleotidase / UDP-sugar diphosphatase: AUW17_06755.
- Xanthosine <=> Xanthine. Xanthosine + Orthophosphate <=> Xanthine + alpha-D-Ribose 1-phosphate (R02297, EC 2.4.2.1). Catalysed by purine-nucleoside phosphorylase: AUW17_11390.
- UTP => UMP. UTP + H2O <=> UMP + Diphosphate (R00662, EC 3.6.1.-). Catalysed by nucleoside triphosphate pyrophosphatase: AUW17_06075.
- CTP => CMP. CTP + H2O <=> CMP + Diphosphate (R00515, EC 3.6.1.-). Catalysed by nucleoside triphosphate pyrophosphatase: AUW17_06075.
- XTP => Xanthosine 5'-phosphate. XTP + H2O <=> Xanthosine 5'-phosphate + Diphosphate (R02720, EC 3.6.1.66). Catalysed by XTP/dITP diphosphohydrolase: AUW17_04235.
- dIDP <=> dITP. ATP + dIDP <=> ADP + dITP (R03530, EC 2.7.4.6). Catalysed by nucleoside-diphosphate kinase: AUW17_02960.
- dITP => 2'-Deoxyinosine 5'-phosphate. dITP + H2O <=> 2'-Deoxyinosine 5'-phosphate + Diphosphate (R03531, EC 3.6.1.66). Catalysed by XTP/dITP diphosphohydrolase: AUW17_04235.
- 2'-Deoxyinosine 5'-phosphate => Deoxyinosine. 2'-Deoxyinosine 5'-phosphate + H2O <=> Deoxyinosine + Orthophosphate (R12958, EC 3.1.3.5). Catalysed by 5'/3'-nucleotidase: AUW17_10640; 5'-nucleotidase / UDP-sugar diphosphatase: AUW17_06755.
- Deoxyinosine <=> Hypoxanthine. Deoxyinosine + Orthophosphate <=> Hypoxanthine + 2-Deoxy-D-ribose 1-phosphate (R02748, EC 2.4.2.1). Catalysed by purine-nucleoside phosphorylase: AUW17_11390.
- IDP <=> ITP. ATP + IDP <=> ADP + ITP (R00722, EC 2.7.4.6). Catalysed by nucleoside-diphosphate kinase: AUW17_02960.
- dAMP <=> dADP. ATP + dAMP <=> ADP + dADP (R01547, EC 2.7.4.3). Catalysed by adenylate kinase: AUW17_10615.
- dAMP => Deoxyadenosine. dAMP + H2O <=> Deoxyadenosine + Orthophosphate (R02088, EC 3.1.3.5). Catalysed by 5'/3'-nucleotidase: AUW17_10640; 5'-nucleotidase / UDP-sugar diphosphatase: AUW17_06755.
- Deoxyadenosine => dAMP. ATP + Deoxyadenosine <=> ADP + dAMP (R02089, EC 2.7.1.76). Catalysed by deoxyadenosine/deoxycytidine kinase: AUW17_02145.
- Deoxyadenosine <=> Adenine. Deoxyadenosine + Orthophosphate <=> Adenine + 2-Deoxy-D-ribose 1-phosphate (R02557, EC 2.4.2.1). Catalysed by purine-nucleoside phosphorylase: AUW17_11390.

## Modules complete in this genome
- Adenine ribonucleotide biosynthesis, IMP => ADP,ATP (M00049)
- Guanine ribonucleotide biosynthesis, IMP => GDP,GTP (M00050)
- Pyrimidine ribonucleotide biosynthesis, UMP => UDP/UTP,CDP/CTP (M00052)
- Deoxyribonucleotide biosynthesis, ADP/GDP/CDP/UDP => dATP/dGTP/dCTP/dUTP (M00053)
